combined_model_with_databases_subs (diCenzo-Lab/011_2023_Soybean_FBA): Pentose phosphate pathway rn01100 Metabolic pathways rn01110 Biosynthesis of secondary metabolites rn01120 Microbial metabolism in diverse environments rn01200 Carbon metabolism rn01230 Biosynthesis of amino acids MODULE M00004 Pentose phosphate pathway (Pentose phosphate cycle) M00007 Pentose phosphate pathway, non-oxidative phase, fructose 6P => ribose 5P
Organism: an organism or community that the file does not name
6 reactions and 30 genes.

- Shoot_MNXM186 + Shoot_MNXM258 ⇌ Shoot_MNXM74 + Shoot_MNXM89621 in the compartment p. Shoot R 2TRANSKETO-RXN p, no gene assigned. Rhea 27626; KEGG R01830.
- Shoot_MNXM271 + Shoot_MNXM74 ⇌ Shoot_MNXM258 + Shoot_MNXM89621 in the compartment p. Shoot R TRANSALDOL-RXN p, encoded by Shoot_GN7V-52131 or Shoot_GN7V-41794 or Shoot_GN7V-66137 or Shoot_GN7V-43275 or Shoot_GN7V-44281 or Shoot_GN7V-47685 or Shoot_GN7V-48576 or Shoot_GN7V-49673 or Shoot_GN7V-53793 or Shoot_GN7V-58562 or Shoot_GN7V-59280 or Shoot_GN7V-60743 or Shoot_GN7V-63550 or Shoot_GN7V-64056. Rhea 17053; KEGG R01827.
- Root_MNXM186 + Root_MNXM258 ⇌ Root_MNXM74 + Root_MNXM89621 in the compartment p. Root R 2TRANSKETO-RXN p, no gene assigned. Rhea 27626; KEGG R01830.
- Root_MNXM271 + Root_MNXM74 ⇌ Root_MNXM258 + Root_MNXM89621 in the compartment p. Root R TRANSALDOL-RXN p, encoded by Root_GN7V-52131 or Root_GN7V-41794 or Root_GN7V-66137 or Root_GN7V-43275 or Root_GN7V-44281 or Root_GN7V-47685 or Root_GN7V-48576 or Root_GN7V-49673 or Root_GN7V-53793 or Root_GN7V-58562 or Root_GN7V-59280 or Root_GN7V-60743 or Root_GN7V-63550 or Root_GN7V-64056. Rhea 17053; KEGG R01827.
- Nodule_MNXM186 + Nodule_MNXM258 ⇌ Nodule_MNXM74 + Nodule_MNXM89621 in the compartment p. Nodule R 2TRANSKETO-RXN p, no gene assigned. Rhea 27626; KEGG R01830.
- Nodule_MNXM271 + Nodule_MNXM74 ⇌ Nodule_MNXM258 + Nodule_MNXM89621 in the compartment p. Nodule R TRANSALDOL-RXN p, encoded by Nodule_GN7V-52131 or Nodule_GN7V-59280. Rhea 17053; KEGG R01827.